blankName (saracardoso/Metabolic_Models): Vitamin D metabolism
Organism: Homo sapiens
28 reactions and 10 genes.

1. MAR02117, EC 1.14.13.-
   H+ + NADPH + O2 + vitamin D3 → calcidiol + H2O + NADP+  (mitochondria)
   Genes: CYP2E1 or CYP27A1
   Evidence: PMID 7937829 Closed in the default model.

2. MAR02138, EC 1.14.13.126
   calcidiol + H+ + NADPH + O2 → (24R)-24,25-dihydroxycalciol + H2O + NADP+  (mitochondria)
   Genes: CYP24A1
   Evidence: PMID 12466393, 12485911

3. MAR02140, EC 1.14.13.126
   (24R)-24,25-dihydroxycalciol + H+ + NADH + O2 → calcitetrol + H2O + NAD+  (mitochondria)
   Genes: CYP24A1 Closed in the default model.

4. MAR02143, EC 1.14.13.-
   calcitetrol + H+ + NADPH + O2 → 24-oxo-1alpha,25-dihydroxyvitamin D3 + 2 H2O + NADP+  (mitochondria)
   Genes: COQ6 or CYP2E1 or CYP4V2

5. MAR02145, EC 1.14.13.-
   24-oxo-1alpha,25-dihydroxyvitamin D3 + H+ + NADPH + O2 → 24-oxo-1alpha,23,25-trihydroxyvitamin D3 + H2O + NADP+  (mitochondria)
   Genes: COQ6 or CYP2E1 or CYP4V2
   Evidence: PMID 11012668

6. MAR08006
   (24R)-24,25-dihydroxycalciol + H+ + NADPH + O2 → calcitetrol + H2O + NADP+  (mitochondria) Closed in the default model.

7. RE1309M (MAR02767), EC 3.4.24.16
   (24R)-24,25-dihydroxycalciol + H+ + NADH + O2 → 23S,25,26-trihydroxyvitamin D3 + H2O + NAD+  (mitochondria)
   Genes: CYP24A1
   Evidence: PMID 11012668

8. MAR02134, EC 1.14.13.-
   23S,25,26-trihydroxyvitamin D3 + O2 → 25-hydroxyvitamin D3-26,23-lactol + H2O2  (mitochondria)
   Genes: COQ6 or CYP2E1 or CYP4V2
   Evidence: PMID 11012668

9. MAR02136, EC 1.14.13.-
   25-hydroxyvitamin D3-26,23-lactol + O2 → 25-hydroxyvitamin D3-26,23-lactone + H2O2  (mitochondria)
   Genes: COQ6 or CYP2E1 or CYP4V2
   Evidence: PMID 11012668

10. MAR08008
   calcidiol + H+ + NADPH + O2 → calcitriol + H2O + NADP+  (mitochondria)
   Genes: LRP2 and CUBN and CYP27B1 and GC Closed in the default model.

11. MAR02130, EC 1.14.13.-
   23s,25-dihydroxyvitamin D3 + H2O + NADP+ → calcidiol + H+ + NADPH + O2  (mitochondria)
   Genes: COQ6 or CYP2E1 or CYP4V2
   Evidence: PMID 11012668 Closed in the default model.

12. MAR02132, EC 1.14.13.-
   23s,25-dihydroxyvitamin D3 + H+ + NADH + O2 → 23S,25,26-trihydroxyvitamin D3 + H2O + NAD+  (mitochondria)
   Genes: COQ6 or CYP2E1 or CYP4V2
   Evidence: PMID 11012668 Closed in the default model.

13. MAR07996, EC 1.14.13.15
   H+ + NADPH + O2 + vitamin D2 → 25-hydroxyvitamin D2 + H2O + NADP+  (mitochondria)
   Genes: CYP27A1

14. MAR07999, EC 1.14.13.126
   25-hydroxyvitamin D2 + H+ + NADPH + O2 → 24R,25-dihyoxyvitamin D2 + H2O + NADP+  (mitochondria)
   Genes: CYP24A1 Closed in the default model.

15. MAR08004
   25-hydroxyvitamin D2 + H+ + NADPH + O2 → 1-alpha,25-dihydroxyvitamin D2 + H2O + NADP+  (mitochondria)
   Genes: LRP2 and CUBN and CYP27B1 and GC Closed in the default model.

16. MAR08011
   previtamin D3 → provitamin D3  (cytosol) Closed in the default model.

17. MAR02114
   provitamin D3 → vitamin D3  (cytosol)

18. MAR02115, EC 1.14.13.159
   H+ + NADPH + O2 + vitamin D3 → calcidiol + H2O + NADP+  (cytosol)
   Genes: CYP2R1
   Evidence: PMID 15465040, 7937829

19. MAR02118, EC 1.14.13.13
   calcidiol + H+ + NADPH + O2 → calcitriol + H2O + NADP+  (cytosol)
   Genes: LRP2 and CUBN and CYP27B1 and GC
   Evidence: PMID 11856765, 12855575 Closed in the default model.

20. MAR02129, EC 1.14.13.-
   calcidiol + H+ + NADPH + O2 → 23s,25-dihydroxyvitamin D3 + H2O + NADP+  (cytosol)
   Genes: COQ6 or CYP2E1 or CYP4V2
   Evidence: PMID 11012668

21. MAR02131, EC 1.14.13.-
   23s,25-dihydroxyvitamin D3 + H+ + NADH + O2 → 23S,25,26-trihydroxyvitamin D3 + H2O + NAD+  (cytosol)
   Genes: COQ6 or CYP2E1 or CYP4V2
   Evidence: PMID 11012668

22. MAR02133, EC 1.14.13.-
   23S,25,26-trihydroxyvitamin D3 + O2 → 25-hydroxyvitamin D3-26,23-lactol + H2O2  (cytosol)
   Genes: COQ6 or CYP2E1 or CYP4V2
   Evidence: PMID 11012668

23. MAR02135, EC 1.14.13.-
   25-hydroxyvitamin D3-26,23-lactol + O2 → 25-hydroxyvitamin D3-26,23-lactone + H2O2  (cytosol)
   Genes: COQ6 or CYP2E1 or CYP4V2
   Evidence: PMID 11012668

24. MAR02137, EC 1.14.13.126
   calcidiol + H+ + NADPH + O2 → (24R)-24,25-dihydroxycalciol + H2O + NADP+  (cytosol)
   Genes: CYP24A1
   Evidence: PMID 12466393, 12485911

25. MAR02139, EC 1.14.13.126
   (24R)-24,25-dihydroxycalciol + H+ + NADH + O2 → calcitetrol + H2O + NAD+  (cytosol)
   Genes: CYP24A1

26. MAR02142, EC 1.14.13.-
   calcitetrol + H+ + NADPH + O2 → 24-oxo-1alpha,25-dihydroxyvitamin D3 + 2 H2O + NADP+  (cytosol)
   Genes: COQ6 or CYP2E1 or CYP4V2

27. MAR02144, EC 1.14.13.-
   24-oxo-1alpha,25-dihydroxyvitamin D3 + H+ + NADPH + O2 → 24-oxo-1alpha,23,25-trihydroxyvitamin D3 + H2O + NADP+  (cytosol)
   Genes: COQ6 or CYP2E1 or CYP4V2
   Evidence: PMID 11012668

28. MAR08014
   previtamin D3 → vitamin D3  (cytosol) Closed in the default model.